Lipopolysaccharide biosynthesis in Stenotrophomonas maltophilia ISMMS3
Subsystem of AGORA2 Stenotrophomonas maltophilia ISMMS3, a genome-scale metabolic model of Stenotrophomonas maltophilia ISMMS3, version 2.01. It holds 30 reactions and 12 genes.

- D-Arabinose 5-phosphate + H2O + Phosphoenolpyruvate <=> 3-Deoxy-D-manno-octulosonate 8-phosphate + phosphate in the cytosol. 3-deoxy-D-manno-octulosonic-acid 8-phosphate synthease, reversible (EC 2.5.1.55), encoded by Stenotrophomonas_maltophilia_ISMMS3__.RAST.CDS.1598. MetaNetX MNXR3176.
- H2O + 3-Deoxy-D-manno-octulosonate 8-phosphate => 3-Deoxy-D-manno-2-octulosonate + phosphate in the cytosol. 3-deoxy-manno-octulosonate-8-phosphatase (EC 3.1.3.45), encoded by Stenotrophomonas_maltophilia_ISMMS3__.RAST.CDS.1097. MetaNetX MNXR3175.
- CTP + 3-Deoxy-D-manno-2-octulosonate => CMP-3-deoxy-D-manno-octulosonate + Diphosphate in the cytosol. 3-deoxy-manno-octulosonate cytidylyltransferase (EC 2.7.7.38), encoded by Stenotrophomonas_maltophilia_ISMMS3__.RAST.CDS.1546. MetaNetX MNXR69298.
- CMP-3-deoxy-D-manno-octulosonate + KDO-lipid IV(A) <=> CMP + H+ + KDO(2)-lipid IV(A) in the cytosol. 3-deoxy-D-manno-octulosonic acid transferase (EC 2.4.99.13), no gene assigned. MetaNetX MNXR3620.
- Dodecanoyl-ACP (n-C12:0ACP) + KDO(2)-lipid IV(A) => acyl carrier protein + KDO(2)-lipid IV(A) with laurate in the cytosol. Endotoxin Synthesis (lauroyl transferase) (EC 2.3.1.-), encoded by Stenotrophomonas_maltophilia_ISMMS3__.RAST.CDS.3919 or Stenotrophomonas_maltophilia_ISMMS3__.RAST.CDS.3685. MetaNetX MNXR37169.
- KDO(2)-lipid IV(A) with laurate + Myristoyl-ACP (n-C14:0ACP) => acyl carrier protein + KDO(2)-lipid (A) in the cytosol. Endotoxin Synthesis (myristoyl transferase) (EC 2.3.1.-), no gene assigned. MetaNetX MNXR26675.
- ADP-L-glycero-D-manno-heptose + KDO(2)-lipid (A) => ADP + H+ + heptosyl-kdo2-lipidA in the cytosol. heptosyltransferase I (LPS core synthesis) (EC 2.4.1.-), no gene assigned. MetaNetX MNXR2941.
- ADP-L-glycero-D-manno-heptose + heptosyl-kdo2-lipidA => ADP + H+ + heptosyl-heptosyl-kdo2-lipidA in the cytosol. heptosyltransferase II (LPS core synthesis) (EC 2.4.1.-), encoded by Stenotrophomonas_maltophilia_ISMMS3__.RAST.CDS.974. MetaNetX MNXR2942.
- ATP + heptosyl-heptosyl-kdo2-lipidA => ADP + H+ + phospho-heptosyl-heptosyl-kdo2-lipidA in the cytosol. LPS heptose kinase I (LPS core synthesis) (EC 2.7.1.166), no gene assigned. MetaNetX MNXR69227.
- ADP-L-glycero-D-manno-heptose + phospho-heptosyl-heptosyl-kdo2-lipidA => ADP + H+ + heptosyl-phospho-heptosyl-heptosyl-kdo2-lipidA in the cytosol. heptosyltransferase III (LPS core synthesis) (EC 2.4.1.-), no gene assigned. MetaNetX MNXR83108.
- ATP + heptosyl-phospho-heptosyl-heptosyl-kdo2-lipidA => ADP + H+ + phospho-heptosyl-phospho-heptosyl-heptosyl-kdo2-lipidA in the cytosol. LPS heptose kinase II (LPS core synthesis) (EC 2.7.1.167), no gene assigned. MetaNetX MNXR69228.
- CMP-3-deoxy-D-manno-octulosonate + phospho-heptosyl-phospho-heptosyl-heptosyl-kdo2-lipidA => CMP + H+ + kdo-phospho-heptosyl-phospho-heptosyl-heptosyl-kdo2-lipidA in the cytosol. 3-deoxy-D-manno-octulosonic acid transferase III (LPS core biosynthesis) (EC 2.4.99.12), no gene assigned. MetaNetX MNXR69478.
- dTDP-L-rhamnose + kdo-phospho-heptosyl-phospho-heptosyl-heptosyl-kdo2-lipidA => dTDP + H+ + inner core oligosaccharide lipid A (E coli) in the cytosol. rhamnosyltransferase I (LPS core biosynthesis) (EC 2.4.1.-), no gene assigned. MetaNetX MNXR94267.
- inner core oligosaccharide lipid A (E coli) + UDPglucose => glucosyl-inner core oligosaccharide lipid A + H+ + UDP in the cytosol. glucosyltransferase I (LPS core synthesis) (EC 2.4.1.-), no gene assigned. MetaNetX MNXR94192.
- glucosyl-inner core oligosaccharide lipid A + UDPglucose => galactosyl-glucosyl-inner core oligosaccharide lipid A + H+ + UDP in the cytosol. galactosyltransferase I (LPS core synthesis) (EC 2.4.1.-), no gene assigned. MetaNetX MNXR69104.
- galactosyl-glucosyl-inner core oligosaccharide lipid A + UDPglucose => glucosyl-galactosyl-glucosyl-inner core oligosaccharide lipid A + H+ + UDP in the cytosol. glucosyltransferase II (LPS core synthesis) (EC 2.4.1.-), no gene assigned. MetaNetX MNXR69158.
- glucosyl-galactosyl-glucosyl-inner core oligosaccharide lipid A + UDPglucose => glucosyl-glucosyl-galactosyl-glucosyl-inner core oligosaccharide lipid A + H+ + UDP in the cytosol. glucosyltransferase III (LPS core synthesis) (EC 2.4.1.-), no gene assigned. MetaNetX MNXR69159.
- ADP-L-glycero-D-manno-heptose + glucosyl-glucosyl-galactosyl-glucosyl-inner core oligosaccharide lipid A => ADP + core oligosaccharide lipid A + H+ in the cytosol. heptosyltransferase IV (LPS core synthesis) (EC 2.4.1.56), no gene assigned. MetaNetX MNXR83109.
- CMP-3-deoxy-D-manno-octulosonate + 2,3,23-Tetrakis(beta-hydroxymyristoyl)-D-glucosaminyl-1,6-beta-D-glucosamine 1,4-bisphosphate => CMP + H+ + KDO-lipid IV(A) in the cytosol. 3-deoxy-D-manno-octulosonic acid transferase (EC 2.4.99.12), no gene assigned. MetaNetX MNXR3619.
- Sedoheptulose 7-phosphate <=> D-Glycero-D-manno-heptose 7-phosphate in the cytosol. sedoheptulose 7-phosphate isomerase (reversible) (EC 5.3.1.-), no gene assigned. MetaNetX MNXR19002.
- ATP + D-Glycero-D-manno-heptose 7-phosphate => ADP + D-Glycero-D-manno-heptose 1,7-bisphosphate + H+ in the cytosol. D-glycero-D-manno-heptose 7-phosphate kinase (EC 2.7.1.167, 2.7.7.70), no gene assigned. MetaNetX MNXR58824.
- D-Glycero-D-manno-heptose 1,7-bisphosphate + H2O => D-Glycero-D-manno-heptose 1-phosphate + phosphate in the cytosol. D-glycero-D-manno-heptose 1,7-bisphosphate phosphatase (EC 3.1.3.82, 3.1.3.83), no gene assigned. MetaNetX MNXR2786.
- ATP + D-Glycero-D-manno-heptose 1-phosphate + H+ => ADP-D-glycero-D-manno-heptose + Diphosphate in the cytosol. D-glycero-D-manno-hepose 1-phosphate adenyltransferase (EC 2.7.1.167, 2.7.7.70), no gene assigned. MetaNetX MNXR74523.
- ADP-D-glycero-D-manno-heptose => ADP-L-glycero-D-manno-heptose in the cytosol. ADP-D-glycero-D-manno-heptose epimerase (EC 5.1.3.20), no gene assigned. MetaNetX MNXR74422.
- dTDP-4-dehydro-6-deoxy-L-mannose(2-) + H+ + NADPH <=> dTDP-L-rhamnose + NADP+ in the cytosol. dTDP-4-dehydrorhamnose reductase, reversible (EC 1.1.1.133), encoded by Stenotrophomonas_maltophilia_ISMMS3__.RAST.CDS.559. MetaNetX MNXR69950.
- H2O + UDP-3-O-(3-hydroxytetradecanoyl)-N-acetylglucosamine => Acetate + UDP-3-O-(3-hydroxytetradecanoyl)-D-glucosamine in the cytosol. UDP-3-O-acetylglucosamine deacetylase (EC 3.5.1.108), encoded by Stenotrophomonas_maltophilia_ISMMS3__.RAST.CDS.682. MetaNetX MNXR56025.
- (R)-3-Hydroxytetradecanoyl-[acyl-carrier protein] + UDP-3-O-(3-hydroxytetradecanoyl)-D-glucosamine => acyl carrier protein + H+ + UDP-2,3-bis(3-hydroxytetradecanoyl)glucosamine in the cytosol. UDP-3-O-(3-hydroxymyristoyl)glucosamine acyltransferase (EC 2.3.1.191), encoded by Stenotrophomonas_maltophilia_ISMMS3__.RAST.CDS.1398. MetaNetX MNXR38093.
- 2,3-Bis(3-hydroxytetradecanoyl)-beta-D-glucosaminyl 1-phosphate + UDP-2,3-bis(3-hydroxytetradecanoyl)glucosamine => H+ + Lipid A Disaccharide + UDP in the cytosol. Lipid A disaccaride synthase (EC 2.4.1.182), encoded by Stenotrophomonas_maltophilia_ISMMS3__.RAST.CDS.1395. MetaNetX MNXR55674.
- ATP + Lipid A Disaccharide => ADP + H+ + 2,3,23-Tetrakis(beta-hydroxymyristoyl)-D-glucosaminyl-1,6-beta-D-glucosamine 1,4-bisphosphate in the cytosol. Tetraacyldisaccharide 4kinase (EC 2.7.1.130), encoded by Stenotrophomonas_maltophilia_ISMMS3__.RAST.CDS.1545. MetaNetX MNXR5010.
- H2O + UDP-2,3-bis(3-hydroxytetradecanoyl)glucosamine => 2 H+ + 2,3-Bis(3-hydroxytetradecanoyl)-beta-D-glucosaminyl 1-phosphate + UMP in the cytosol. UDP-sugar hydrolase (EC 3.6.1.45), encoded by Stenotrophomonas_maltophilia_ISMMS3__.RAST.CDS.884. MetaNetX MNXR5314.

Genes: Stenotrophomonas_maltophilia_ISMMS3__.RAST.CDS.3919, Stenotrophomonas_maltophilia_ISMMS3__.RAST.CDS.3685, Stenotrophomonas_maltophilia_ISMMS3__.RAST.CDS.974, Stenotrophomonas_maltophilia_ISMMS3__.RAST.CDS.1546, Stenotrophomonas_maltophilia_ISMMS3__.RAST.CDS.1097, Stenotrophomonas_maltophilia_ISMMS3__.RAST.CDS.1598, Stenotrophomonas_maltophilia_ISMMS3__.RAST.CDS.1395, Stenotrophomonas_maltophilia_ISMMS3__.RAST.CDS.559, Stenotrophomonas_maltophilia_ISMMS3__.RAST.CDS.1545, Stenotrophomonas_maltophilia_ISMMS3__.RAST.CDS.1398, Stenotrophomonas_maltophilia_ISMMS3__.RAST.CDS.682, Stenotrophomonas_maltophilia_ISMMS3__.RAST.CDS.884